GECKO model of The Consensus Genome-Scale Metabolic Model of Yeast (SchubertP/DeleteriousGenes): SLIME reaction (part 1 of 2)
Organism: Saccharomyces cerevisiae S288C
199 reactions.

- ceramide-1 (C24) [Golgi] => 0.652142 ceramide backbone [Golgi] + 0.284483 C18:0 chain [cytoplasm] + 0.368644 C24:0 chain [cytoplasm]. ceramide-1 (C24) [Golgi] SLIME rxn, no gene assigned.
- 0.00808584 C16:0 chain + 0.0237302 C16:1 chain + 0.00226632 C18:0 chain + 0.00870664 C18:1 chain + 0.00022 C24:0 chain + 0.0002 C26:0 chain => lipid chain in the cytoplasm. lipid chain pseudoreaction, no gene assigned.
- 0.0162262 C16:0 chain + 0.0055962 C18:0 chain + 0.0226781 C18:1 chain => lipid chain in the cytoplasm. lipid chain pseudoreaction (anaerob), no gene assigned. Closed in the default model.
- ceramide-1 (C26) [Golgi] => 0.680196 ceramide backbone [Golgi] + 0.284483 C18:0 chain [cytoplasm] + 0.396698 C26:0 chain [cytoplasm]. ceramide-1 (C26) [Golgi] SLIME rxn, no gene assigned.
- ceramide-2 (C24) [Golgi] => 0.668141 ceramide backbone [Golgi] + 0.284483 C18:0 chain [cytoplasm] + 0.368644 C24:0 chain [cytoplasm]. ceramide-2 (C24) [Golgi] SLIME rxn, no gene assigned.
- ceramide-2 (C26) [Golgi] => 0.696195 ceramide backbone [Golgi] + 0.284483 C18:0 chain [cytoplasm] + 0.396698 C26:0 chain [cytoplasm]. ceramide-2 (C26) [Golgi] SLIME rxn, no gene assigned.
- ceramide-3 (C24) [Golgi] => 0.684141 ceramide backbone [Golgi] + 0.284483 C18:0 chain [cytoplasm] + 0.368644 C24:0 chain [cytoplasm]. ceramide-3 (C24) [Golgi] SLIME rxn, no gene assigned.
- ceramide-3 (C26) [Golgi] => 0.712194 ceramide backbone [Golgi] + 0.284483 C18:0 chain [cytoplasm] + 0.396698 C26:0 chain [cytoplasm]. ceramide-3 (C26) [Golgi] SLIME rxn, no gene assigned.
- ceramide-4 (C24) [Golgi] => 0.70014 ceramide backbone [Golgi] + 0.284483 C18:0 chain [cytoplasm] + 0.368644 C24:0 chain [cytoplasm]. ceramide-4 (C24) [Golgi] SLIME rxn, no gene assigned.
- ceramide-4 (C26) [Golgi] => 0.728194 ceramide backbone [Golgi] + 0.284483 C18:0 chain [cytoplasm] + 0.396698 C26:0 chain [cytoplasm]. ceramide-4 (C26) [Golgi] SLIME rxn, no gene assigned.
- ceramide-2' (C24) [Golgi] => 0.668141 ceramide backbone [Golgi] + 0.284483 C18:0 chain [cytoplasm] + 0.368644 C24:0 chain [cytoplasm]. ceramide-2' (C24) [Golgi] SLIME rxn, no gene assigned.
- ceramide-2' (C26) [Golgi] => 0.696195 ceramide backbone [Golgi] + 0.284483 C18:0 chain [cytoplasm] + 0.396698 C26:0 chain [cytoplasm]. ceramide-2' (C26) [Golgi] SLIME rxn, no gene assigned.
- cardiolipin (1-16:0, 2-16:1, 3-16:0, 4-16:1) [mitochondrial membrane] => 1.35185 cardiolipin backbone [mitochondrial membrane] + 0.512858 C16:0 chain [cytoplasm] + 0.508826 C16:1 chain [cytoplasm]. cardiolipin (1-16:0, 2-16:1, 3-16:0, 4-16:1) [mitochondrial membrane] SLIME rxn, no gene assigned.
- cardiolipin (1-16:0, 2-16:1, 3-16:0, 4-18:1) [mitochondrial membrane] => 1.37991 cardiolipin backbone [mitochondrial membrane] + 0.512858 C16:0 chain [cytoplasm] + 0.254413 C16:1 chain [cytoplasm] + 0.282467 C18:1 chain [cytoplasm]. cardiolipin (1-16:0, 2-16:1, 3-16:0, 4-18:1) [mitochondrial membrane] SLIME rxn, no gene assigned.
- cardiolipin (1-16:0, 2-16:1, 3-16:1, 4-16:1) [mitochondrial membrane] => 1.34782 cardiolipin backbone [mitochondrial membrane] + 0.256429 C16:0 chain [cytoplasm] + 0.763239 C16:1 chain [cytoplasm]. cardiolipin (1-16:0, 2-16:1, 3-16:1, 4-16:1) [mitochondrial membrane] SLIME rxn, no gene assigned.
- cardiolipin (1-16:0, 2-16:1, 3-16:1, 4-18:1) [mitochondrial membrane] => 1.37587 cardiolipin backbone [mitochondrial membrane] + 0.256429 C16:0 chain [cytoplasm] + 0.508826 C16:1 chain [cytoplasm] + 0.282467 C18:1 chain [cytoplasm]. cardiolipin (1-16:0, 2-16:1, 3-16:1, 4-18:1) [mitochondrial membrane] SLIME rxn, no gene assigned.
- cardiolipin (1-16:0, 2-16:1, 3-18:0, 4-16:1) [mitochondrial membrane] => 1.37991 cardiolipin backbone [mitochondrial membrane] + 0.256429 C16:0 chain [cytoplasm] + 0.508826 C16:1 chain [cytoplasm] + 0.284483 C18:0 chain [cytoplasm]. cardiolipin (1-16:0, 2-16:1, 3-18:0, 4-16:1) [mitochondrial membrane] SLIME rxn, no gene assigned.
- cardiolipin (1-16:0, 2-16:1, 3-18:1, 4-16:1) [mitochondrial membrane] => 1.37587 cardiolipin backbone [mitochondrial membrane] + 0.256429 C16:0 chain [cytoplasm] + 0.508826 C16:1 chain [cytoplasm] + 0.282467 C18:1 chain [cytoplasm]. cardiolipin (1-16:0, 2-16:1, 3-18:1, 4-16:1) [mitochondrial membrane] SLIME rxn, no gene assigned.
- cardiolipin (1-16:0, 2-16:1, 3-18:1, 4-18:1) [mitochondrial membrane] => 1.40393 cardiolipin backbone [mitochondrial membrane] + 0.256429 C16:0 chain [cytoplasm] + 0.254413 C16:1 chain [cytoplasm] + 0.564934 C18:1 chain [cytoplasm]. cardiolipin (1-16:0, 2-16:1, 3-18:1, 4-18:1) [mitochondrial membrane] SLIME rxn, no gene assigned.
- cardiolipin (1-16:0, 2-18:1, 3-16:0, 4-16:1) [mitochondrial membrane] => 1.37991 cardiolipin backbone [mitochondrial membrane] + 0.512858 C16:0 chain [cytoplasm] + 0.254413 C16:1 chain [cytoplasm] + 0.282467 C18:1 chain [cytoplasm]. cardiolipin (1-16:0, 2-18:1, 3-16:0, 4-16:1) [mitochondrial membrane] SLIME rxn, no gene assigned.
- cardiolipin (1-16:0, 2-18:1, 3-16:0, 4-18:1) [mitochondrial membrane] => 1.40796 cardiolipin backbone [mitochondrial membrane] + 0.512858 C16:0 chain [cytoplasm] + 0.564934 C18:1 chain [cytoplasm]. cardiolipin (1-16:0, 2-18:1, 3-16:0, 4-18:1) [mitochondrial membrane] SLIME rxn, no gene assigned.
- cardiolipin (1-16:0, 2-18:1, 3-16:1, 4-16:1) [mitochondrial membrane] => 1.37587 cardiolipin backbone [mitochondrial membrane] + 0.256429 C16:0 chain [cytoplasm] + 0.508826 C16:1 chain [cytoplasm] + 0.282467 C18:1 chain [cytoplasm]. cardiolipin (1-16:0, 2-18:1, 3-16:1, 4-16:1) [mitochondrial membrane] SLIME rxn, no gene assigned.
- cardiolipin (1-16:0, 2-18:1, 3-16:1, 4-18:1) [mitochondrial membrane] => 1.40393 cardiolipin backbone [mitochondrial membrane] + 0.256429 C16:0 chain [cytoplasm] + 0.254413 C16:1 chain [cytoplasm] + 0.564934 C18:1 chain [cytoplasm]. cardiolipin (1-16:0, 2-18:1, 3-16:1, 4-18:1) [mitochondrial membrane] SLIME rxn, no gene assigned.
- cardiolipin (1-16:0, 2-18:1, 3-18:0, 4-16:1) [mitochondrial membrane] => 1.40796 cardiolipin backbone [mitochondrial membrane] + 0.256429 C16:0 chain [cytoplasm] + 0.254413 C16:1 chain [cytoplasm] + 0.284483 C18:0 chain [cytoplasm] + 0.282467 C18:1 chain [cytoplasm]. cardiolipin (1-16:0, 2-18:1, 3-18:0, 4-16:1) [mitochondrial membrane] SLIME rxn, no gene assigned.
- cardiolipin (1-16:0, 2-18:1, 3-18:1, 4-16:1) [mitochondrial membrane] => 1.40393 cardiolipin backbone [mitochondrial membrane] + 0.256429 C16:0 chain [cytoplasm] + 0.254413 C16:1 chain [cytoplasm] + 0.564934 C18:1 chain [cytoplasm]. cardiolipin (1-16:0, 2-18:1, 3-18:1, 4-16:1) [mitochondrial membrane] SLIME rxn, no gene assigned.
- cardiolipin (1-16:0, 2-18:1, 3-18:1, 4-18:1) [mitochondrial membrane] => 1.43198 cardiolipin backbone [mitochondrial membrane] + 0.256429 C16:0 chain [cytoplasm] + 0.8474 C18:1 chain [cytoplasm]. cardiolipin (1-16:0, 2-18:1, 3-18:1, 4-18:1) [mitochondrial membrane] SLIME rxn, no gene assigned.
- cardiolipin (1-16:1, 2-16:1, 3-16:0, 4-16:1) [mitochondrial membrane] => 1.34984 cardiolipin backbone [mitochondrial membrane] + 0.256429 C16:0 chain [cytoplasm] + 0.763239 C16:1 chain [cytoplasm]. cardiolipin (1-16:1, 2-16:1, 3-16:0, 4-16:1) [mitochondrial membrane] SLIME rxn, no gene assigned.
- cardiolipin (1-16:1, 2-16:1, 3-16:0, 4-18:1) [mitochondrial membrane] => 1.37789 cardiolipin backbone [mitochondrial membrane] + 0.256429 C16:0 chain [cytoplasm] + 0.508826 C16:1 chain [cytoplasm] + 0.282467 C18:1 chain [cytoplasm]. cardiolipin (1-16:1, 2-16:1, 3-16:0, 4-18:1) [mitochondrial membrane] SLIME rxn, no gene assigned.
- cardiolipin (1-16:1, 2-16:1, 3-16:1, 4-16:1) [mitochondrial membrane] => 1.3458 cardiolipin backbone [mitochondrial membrane] + 1.01765 C16:1 chain [cytoplasm]. cardiolipin (1-16:1, 2-16:1, 3-16:1, 4-16:1) [mitochondrial membrane] SLIME rxn, no gene assigned.
- cardiolipin (1-16:1, 2-16:1, 3-16:1, 4-18:1) [mitochondrial membrane] => 1.37386 cardiolipin backbone [mitochondrial membrane] + 0.763239 C16:1 chain [cytoplasm] + 0.282467 C18:1 chain [cytoplasm]. cardiolipin (1-16:1, 2-16:1, 3-16:1, 4-18:1) [mitochondrial membrane] SLIME rxn, no gene assigned.
- cardiolipin (1-16:1, 2-16:1, 3-18:0, 4-16:1) [mitochondrial membrane] => 1.37789 cardiolipin backbone [mitochondrial membrane] + 0.763239 C16:1 chain [cytoplasm] + 0.284483 C18:0 chain [cytoplasm]. cardiolipin (1-16:1, 2-16:1, 3-18:0, 4-16:1) [mitochondrial membrane] SLIME rxn, no gene assigned.
- cardiolipin (1-16:1, 2-16:1, 3-18:1, 4-16:1) [mitochondrial membrane] => 1.37386 cardiolipin backbone [mitochondrial membrane] + 0.763239 C16:1 chain [cytoplasm] + 0.282467 C18:1 chain [cytoplasm]. cardiolipin (1-16:1, 2-16:1, 3-18:1, 4-16:1) [mitochondrial membrane] SLIME rxn, no gene assigned.
- cardiolipin (1-16:1, 2-16:1, 3-18:1, 4-18:1) [mitochondrial membrane] => 1.40191 cardiolipin backbone [mitochondrial membrane] + 0.508826 C16:1 chain [cytoplasm] + 0.564934 C18:1 chain [cytoplasm]. cardiolipin (1-16:1, 2-16:1, 3-18:1, 4-18:1) [mitochondrial membrane] SLIME rxn, no gene assigned.
- cardiolipin (1-16:1, 2-18:1, 3-16:0, 4-16:1) [mitochondrial membrane] => 1.37789 cardiolipin backbone [mitochondrial membrane] + 0.256429 C16:0 chain [cytoplasm] + 0.508826 C16:1 chain [cytoplasm] + 0.282467 C18:1 chain [cytoplasm]. cardiolipin (1-16:1, 2-18:1, 3-16:0, 4-16:1) [mitochondrial membrane] SLIME rxn, no gene assigned.
- cardiolipin (1-16:1, 2-18:1, 3-16:0, 4-18:1) [mitochondrial membrane] => 1.40594 cardiolipin backbone [mitochondrial membrane] + 0.256429 C16:0 chain [cytoplasm] + 0.254413 C16:1 chain [cytoplasm] + 0.564934 C18:1 chain [cytoplasm]. cardiolipin (1-16:1, 2-18:1, 3-16:0, 4-18:1) [mitochondrial membrane] SLIME rxn, no gene assigned.
- cardiolipin (1-16:1, 2-18:1, 3-16:1, 4-16:1) [mitochondrial membrane] => 1.37386 cardiolipin backbone [mitochondrial membrane] + 0.763239 C16:1 chain [cytoplasm] + 0.282467 C18:1 chain [cytoplasm]. cardiolipin (1-16:1, 2-18:1, 3-16:1, 4-16:1) [mitochondrial membrane] SLIME rxn, no gene assigned.
- cardiolipin (1-16:1, 2-18:1, 3-16:1, 4-18:1) [mitochondrial membrane] => 1.40191 cardiolipin backbone [mitochondrial membrane] + 0.508826 C16:1 chain [cytoplasm] + 0.564934 C18:1 chain [cytoplasm]. cardiolipin (1-16:1, 2-18:1, 3-16:1, 4-18:1) [mitochondrial membrane] SLIME rxn, no gene assigned.
- cardiolipin (1-16:1, 2-18:1, 3-18:0, 4-16:1) [mitochondrial membrane] => 1.40594 cardiolipin backbone [mitochondrial membrane] + 0.508826 C16:1 chain [cytoplasm] + 0.284483 C18:0 chain [cytoplasm] + 0.282467 C18:1 chain [cytoplasm]. cardiolipin (1-16:1, 2-18:1, 3-18:0, 4-16:1) [mitochondrial membrane] SLIME rxn, no gene assigned.
- cardiolipin (1-16:1, 2-18:1, 3-18:1, 4-16:1) [mitochondrial membrane] => 1.40191 cardiolipin backbone [mitochondrial membrane] + 0.508826 C16:1 chain [cytoplasm] + 0.564934 C18:1 chain [cytoplasm]. cardiolipin (1-16:1, 2-18:1, 3-18:1, 4-16:1) [mitochondrial membrane] SLIME rxn, no gene assigned.
- cardiolipin (1-16:1, 2-18:1, 3-18:1, 4-18:1) [mitochondrial membrane] => 1.42997 cardiolipin backbone [mitochondrial membrane] + 0.254413 C16:1 chain [cytoplasm] + 0.8474 C18:1 chain [cytoplasm]. cardiolipin (1-16:1, 2-18:1, 3-18:1, 4-18:1) [mitochondrial membrane] SLIME rxn, no gene assigned.
- cardiolipin (1-18:0, 2-16:1, 3-16:0, 4-16:1) [mitochondrial membrane] => 1.37991 cardiolipin backbone [mitochondrial membrane] + 0.256429 C16:0 chain [cytoplasm] + 0.508826 C16:1 chain [cytoplasm] + 0.284483 C18:0 chain [cytoplasm]. cardiolipin (1-18:0, 2-16:1, 3-16:0, 4-16:1) [mitochondrial membrane] SLIME rxn, no gene assigned.
- cardiolipin (1-18:0, 2-16:1, 3-16:0, 4-18:1) [mitochondrial membrane] => 1.40796 cardiolipin backbone [mitochondrial membrane] + 0.256429 C16:0 chain [cytoplasm] + 0.254413 C16:1 chain [cytoplasm] + 0.284483 C18:0 chain [cytoplasm] + 0.282467 C18:1 chain [cytoplasm]. cardiolipin (1-18:0, 2-16:1, 3-16:0, 4-18:1) [mitochondrial membrane] SLIME rxn, no gene assigned.
- cardiolipin (1-18:0, 2-16:1, 3-16:1, 4-16:1) [mitochondrial membrane] => 1.37587 cardiolipin backbone [mitochondrial membrane] + 0.763239 C16:1 chain [cytoplasm] + 0.284483 C18:0 chain [cytoplasm]. cardiolipin (1-18:0, 2-16:1, 3-16:1, 4-16:1) [mitochondrial membrane] SLIME rxn, no gene assigned.
- cardiolipin (1-18:0, 2-16:1, 3-16:1, 4-18:1) [mitochondrial membrane] => 1.40393 cardiolipin backbone [mitochondrial membrane] + 0.508826 C16:1 chain [cytoplasm] + 0.284483 C18:0 chain [cytoplasm] + 0.282467 C18:1 chain [cytoplasm]. cardiolipin (1-18:0, 2-16:1, 3-16:1, 4-18:1) [mitochondrial membrane] SLIME rxn, no gene assigned.
- cardiolipin (1-18:0, 2-16:1, 3-18:0, 4-16:1) [mitochondrial membrane] => 1.40796 cardiolipin backbone [mitochondrial membrane] + 0.508826 C16:1 chain [cytoplasm] + 0.568965 C18:0 chain [cytoplasm]. cardiolipin (1-18:0, 2-16:1, 3-18:0, 4-16:1) [mitochondrial membrane] SLIME rxn, no gene assigned.
- cardiolipin (1-18:0, 2-16:1, 3-18:1, 4-16:1) [mitochondrial membrane] => 1.40393 cardiolipin backbone [mitochondrial membrane] + 0.508826 C16:1 chain [cytoplasm] + 0.284483 C18:0 chain [cytoplasm] + 0.282467 C18:1 chain [cytoplasm]. cardiolipin (1-18:0, 2-16:1, 3-18:1, 4-16:1) [mitochondrial membrane] SLIME rxn, no gene assigned.
- cardiolipin (1-18:0, 2-16:1, 3-18:1, 4-18:1) [mitochondrial membrane] => 1.43198 cardiolipin backbone [mitochondrial membrane] + 0.254413 C16:1 chain [cytoplasm] + 0.284483 C18:0 chain [cytoplasm] + 0.564934 C18:1 chain [cytoplasm]. cardiolipin (1-18:0, 2-16:1, 3-18:1, 4-18:1) [mitochondrial membrane] SLIME rxn, no gene assigned.
- cardiolipin (1-18:1, 2-16:1, 3-16:0, 4-16:1) [mitochondrial membrane] => 1.37789 cardiolipin backbone [mitochondrial membrane] + 0.256429 C16:0 chain [cytoplasm] + 0.508826 C16:1 chain [cytoplasm] + 0.282467 C18:1 chain [cytoplasm]. cardiolipin (1-18:1, 2-16:1, 3-16:0, 4-16:1) [mitochondrial membrane] SLIME rxn, no gene assigned.
- cardiolipin (1-18:1, 2-16:1, 3-16:0, 4-18:1) [mitochondrial membrane] => 1.40594 cardiolipin backbone [mitochondrial membrane] + 0.256429 C16:0 chain [cytoplasm] + 0.254413 C16:1 chain [cytoplasm] + 0.564934 C18:1 chain [cytoplasm]. cardiolipin (1-18:1, 2-16:1, 3-16:0, 4-18:1) [mitochondrial membrane] SLIME rxn, no gene assigned.
- cardiolipin (1-18:1, 2-16:1, 3-16:1, 4-16:1) [mitochondrial membrane] => 1.37386 cardiolipin backbone [mitochondrial membrane] + 0.763239 C16:1 chain [cytoplasm] + 0.282467 C18:1 chain [cytoplasm]. cardiolipin (1-18:1, 2-16:1, 3-16:1, 4-16:1) [mitochondrial membrane] SLIME rxn, no gene assigned.
- cardiolipin (1-18:1, 2-16:1, 3-16:1, 4-18:1) [mitochondrial membrane] => 1.40191 cardiolipin backbone [mitochondrial membrane] + 0.508826 C16:1 chain [cytoplasm] + 0.564934 C18:1 chain [cytoplasm]. cardiolipin (1-18:1, 2-16:1, 3-16:1, 4-18:1) [mitochondrial membrane] SLIME rxn, no gene assigned.
- cardiolipin (1-18:1, 2-16:1, 3-18:0, 4-16:1) [mitochondrial membrane] => 1.40594 cardiolipin backbone [mitochondrial membrane] + 0.508826 C16:1 chain [cytoplasm] + 0.284483 C18:0 chain [cytoplasm] + 0.282467 C18:1 chain [cytoplasm]. cardiolipin (1-18:1, 2-16:1, 3-18:0, 4-16:1) [mitochondrial membrane] SLIME rxn, no gene assigned.
- cardiolipin (1-18:1, 2-16:1, 3-18:1, 4-16:1) [mitochondrial membrane] => 1.40191 cardiolipin backbone [mitochondrial membrane] + 0.508826 C16:1 chain [cytoplasm] + 0.564934 C18:1 chain [cytoplasm]. cardiolipin (1-18:1, 2-16:1, 3-18:1, 4-16:1) [mitochondrial membrane] SLIME rxn, no gene assigned.
- cardiolipin (1-18:1, 2-16:1, 3-18:1, 4-18:1) [mitochondrial membrane] => 1.42997 cardiolipin backbone [mitochondrial membrane] + 0.254413 C16:1 chain [cytoplasm] + 0.8474 C18:1 chain [cytoplasm]. cardiolipin (1-18:1, 2-16:1, 3-18:1, 4-18:1) [mitochondrial membrane] SLIME rxn, no gene assigned.
- cardiolipin (1-18:1, 2-18:1, 3-16:0, 4-16:1) [mitochondrial membrane] => 1.40594 cardiolipin backbone [mitochondrial membrane] + 0.256429 C16:0 chain [cytoplasm] + 0.254413 C16:1 chain [cytoplasm] + 0.564934 C18:1 chain [cytoplasm]. cardiolipin (1-18:1, 2-18:1, 3-16:0, 4-16:1) [mitochondrial membrane] SLIME rxn, no gene assigned.
- cardiolipin (1-18:1, 2-18:1, 3-16:0, 4-18:1) [mitochondrial membrane] => 1.434 cardiolipin backbone [mitochondrial membrane] + 0.256429 C16:0 chain [cytoplasm] + 0.8474 C18:1 chain [cytoplasm]. cardiolipin (1-18:1, 2-18:1, 3-16:0, 4-18:1) [mitochondrial membrane] SLIME rxn, no gene assigned.
- cardiolipin (1-18:1, 2-18:1, 3-16:1, 4-16:1) [mitochondrial membrane] => 1.40191 cardiolipin backbone [mitochondrial membrane] + 0.508826 C16:1 chain [cytoplasm] + 0.564934 C18:1 chain [cytoplasm]. cardiolipin (1-18:1, 2-18:1, 3-16:1, 4-16:1) [mitochondrial membrane] SLIME rxn, no gene assigned.
- cardiolipin (1-18:1, 2-18:1, 3-16:1, 4-18:1) [mitochondrial membrane] => 1.42997 cardiolipin backbone [mitochondrial membrane] + 0.254413 C16:1 chain [cytoplasm] + 0.8474 C18:1 chain [cytoplasm]. cardiolipin (1-18:1, 2-18:1, 3-16:1, 4-18:1) [mitochondrial membrane] SLIME rxn, no gene assigned.
- cardiolipin (1-18:1, 2-18:1, 3-18:0, 4-16:1) [mitochondrial membrane] => 1.434 cardiolipin backbone [mitochondrial membrane] + 0.254413 C16:1 chain [cytoplasm] + 0.284483 C18:0 chain [cytoplasm] + 0.564934 C18:1 chain [cytoplasm]. cardiolipin (1-18:1, 2-18:1, 3-18:0, 4-16:1) [mitochondrial membrane] SLIME rxn, no gene assigned.
- cardiolipin (1-18:1, 2-18:1, 3-18:1, 4-16:1) [mitochondrial membrane] => 1.42997 cardiolipin backbone [mitochondrial membrane] + 0.254413 C16:1 chain [cytoplasm] + 0.8474 C18:1 chain [cytoplasm]. cardiolipin (1-18:1, 2-18:1, 3-18:1, 4-16:1) [mitochondrial membrane] SLIME rxn, no gene assigned.
- diglyceride (1-16:0, 2-16:1) [endoplasmic reticulum membrane] => 0.568922 diglyceride backbone [endoplasmic reticulum membrane] + 0.256429 C16:0 chain [cytoplasm] + 0.254413 C16:1 chain [cytoplasm]. diglyceride (1-16:0, 2-16:1) [endoplasmic reticulum membrane] SLIME rxn, no gene assigned.
- diglyceride (1-16:0, 2-18:1) [endoplasmic reticulum membrane] => 0.59496 diglyceride backbone [endoplasmic reticulum membrane] + 0.256429 C16:0 chain [cytoplasm] + 0.282467 C18:1 chain [cytoplasm]. diglyceride (1-16:0, 2-18:1) [endoplasmic reticulum membrane] SLIME rxn, no gene assigned.
- diglyceride (1-16:1, 2-16:1) [endoplasmic reticulum membrane] => 0.56489 diglyceride backbone [endoplasmic reticulum membrane] + 0.508826 C16:1 chain [cytoplasm]. diglyceride (1-16:1, 2-16:1) [endoplasmic reticulum membrane] SLIME rxn, no gene assigned.
- diglyceride (1-16:1, 2-18:1) [endoplasmic reticulum membrane] => 0.592944 diglyceride backbone [endoplasmic reticulum membrane] + 0.254413 C16:1 chain [cytoplasm] + 0.282467 C18:1 chain [cytoplasm]. diglyceride (1-16:1, 2-18:1) [endoplasmic reticulum membrane] SLIME rxn, no gene assigned.
- diglyceride (1-18:0, 2-16:1) [endoplasmic reticulum membrane] => 0.59496 diglyceride backbone [endoplasmic reticulum membrane] + 0.254413 C16:1 chain [cytoplasm] + 0.284483 C18:0 chain [cytoplasm]. diglyceride (1-18:0, 2-16:1) [endoplasmic reticulum membrane] SLIME rxn, no gene assigned.
- diglyceride (1-18:0, 2-18:1) [endoplasmic reticulum membrane] => 0.623014 diglyceride backbone [endoplasmic reticulum membrane] + 0.284483 C18:0 chain [cytoplasm] + 0.282467 C18:1 chain [cytoplasm]. diglyceride (1-18:0, 2-18:1) [endoplasmic reticulum membrane] SLIME rxn, no gene assigned.
- diglyceride (1-18:1, 2-16:1) [endoplasmic reticulum membrane] => 0.592944 diglyceride backbone [endoplasmic reticulum membrane] + 0.254413 C16:1 chain [cytoplasm] + 0.282467 C18:1 chain [cytoplasm]. diglyceride (1-18:1, 2-16:1) [endoplasmic reticulum membrane] SLIME rxn, no gene assigned.
- diglyceride (1-18:1, 2-18:1) [endoplasmic reticulum membrane] => 0.620998 diglyceride backbone [endoplasmic reticulum membrane] + 0.564934 C18:1 chain [cytoplasm]. diglyceride (1-18:1, 2-18:1) [endoplasmic reticulum membrane] SLIME rxn, no gene assigned.
- ergosterol => 0.396647 ergosterol backbone in the cytoplasm. ergosterol SLIME rxn, no gene assigned.
- 0.0065875 1-phosphatidyl-1D-myo-inositol backbone [cytoplasm] + 0.0064879 ergosterol ester backbone [cytoplasm] + 0.001411 fatty acid backbone [cytoplasm] + 0.0056728 phosphatidyl-L-serine backbone [cytoplasm] + 0.0245787 phosphatidylcholine backbone [cytoplasm] + 0.0066056 phosphatidylethanolamine backbone [cytoplasm] + 0.0065368 triglyceride backbone [cytoplasm] + 0.0253412 ergosterol backbone [cytoplasm] + 0.001 1-phosphatidyl-1D-myo-inositol 4-phosphate backbone mass fraction [cell envelope] + 0.001 1-phosphatidyl-1D-myo-inositol 4-phosphate backbone mass fraction [Golgi membrane] + 0.001 1-phosphatidyl-1D-myo-inositol 4,5-phosphate backbone mass fraction [cell envelope] + 0.001 GDP-alpha-D-mannose mass fraction [Golgi] + 0.001 dolichyl phosphate [cytoplasm] + 0.001 inositol-P-ceramide backbone [Golgi] => lipid backbone [cytoplasm]. lipid backbone pseudoreaction, no gene assigned.
- 0.0071025 1-phosphatidyl-1D-myo-inositol backbone [cytoplasm] + 0.0077413 ergosterol backbone [cytoplasm] + 0.0069951 ergosterol ester backbone [cytoplasm] + 0.0015213 fatty acid backbone [cytoplasm] + 0.0061163 phosphatidyl-L-serine backbone [cytoplasm] + 0.0265002 phosphatidylcholine backbone [cytoplasm] + 0.0071221 phosphatidylethanolamine backbone [cytoplasm] + 0.0070478 triglyceride backbone [cytoplasm] + 0.001 GDP-alpha-D-mannose mass fraction [Golgi] + 0.001 dolichyl phosphate [cytoplasm] => lipid backbone [cytoplasm]. lipid backbone pseudoreaction (anaerob), no gene assigned. Closed in the default model.
- H+ + palmitate => 0.255421 fatty acid backbone + 0.256429 C16:0 chain in the cytoplasm. palmitate [cytoplasm] SLIME rxn, no gene assigned.
- H+ + palmitoleate => 0.253405 fatty acid backbone + 0.254413 C16:1 chain in the cytoplasm. palmitoleate [cytoplasm] SLIME rxn, no gene assigned.
- inositol-P-ceramide A (C24) [Golgi] => 0.894264 inositol-P-ceramide backbone [Golgi] + 0.284483 C18:0 chain [cytoplasm] + 0.368644 C24:0 chain [cytoplasm]. inositol-P-ceramide A (C24) [Golgi] SLIME rxn, no gene assigned.
- inositol-P-ceramide A (C26) [Golgi] => 0.922318 inositol-P-ceramide backbone [Golgi] + 0.284483 C18:0 chain [cytoplasm] + 0.396698 C26:0 chain [cytoplasm]. inositol-P-ceramide A (C26) [Golgi] SLIME rxn, no gene assigned.
- inositol-P-ceramide B (C24) [Golgi] => 0.910264 inositol-P-ceramide backbone [Golgi] + 0.284483 C18:0 chain [cytoplasm] + 0.368644 C24:0 chain [cytoplasm]. inositol-P-ceramide B (C24) [Golgi] SLIME rxn, no gene assigned.
- inositol-P-ceramide B (C26) [Golgi] => 0.938317 inositol-P-ceramide backbone [Golgi] + 0.284483 C18:0 chain [cytoplasm] + 0.396698 C26:0 chain [cytoplasm]. inositol-P-ceramide B (C26) [Golgi] SLIME rxn, no gene assigned.
- inositol-P-ceramide C (C24) [Golgi] => 0.926263 inositol-P-ceramide backbone [Golgi] + 0.284483 C18:0 chain [cytoplasm] + 0.368644 C24:0 chain [cytoplasm]. inositol-P-ceramide C (C24) [Golgi] SLIME rxn, no gene assigned.
- inositol-P-ceramide C (C26) [Golgi] => 0.954317 inositol-P-ceramide backbone [Golgi] + 0.284483 C18:0 chain [cytoplasm] + 0.396698 C26:0 chain [cytoplasm]. inositol-P-ceramide C (C26) [Golgi] SLIME rxn, no gene assigned.
- inositol-P-ceramide D (C24) [Golgi] => 0.942262 inositol-P-ceramide backbone [Golgi] + 0.284483 C18:0 chain [cytoplasm] + 0.368644 C24:0 chain [cytoplasm]. inositol-P-ceramide D (C24) [Golgi] SLIME rxn, no gene assigned.
- inositol-P-ceramide D (C26) [Golgi] => 0.970316 inositol-P-ceramide backbone [Golgi] + 0.284483 C18:0 chain [cytoplasm] + 0.396698 C26:0 chain [cytoplasm]. inositol-P-ceramide D (C26) [Golgi] SLIME rxn, no gene assigned.
- inositol-P-ceramide B' (C24) [Golgi] => 0.910264 inositol-P-ceramide backbone [Golgi] + 0.284483 C18:0 chain [cytoplasm] + 0.368644 C24:0 chain [cytoplasm]. inositol-P-ceramide B' (C24) [Golgi] SLIME rxn, no gene assigned.
- inositol-P-ceramide B' (C26) [Golgi] => 0.938317 inositol-P-ceramide backbone [Golgi] + 0.284483 C18:0 chain [cytoplasm] + 0.396698 C26:0 chain [cytoplasm]. inositol-P-ceramide B' (C26) [Golgi] SLIME rxn, no gene assigned.
- inositol phosphomannosylinositol phosphoceramide A (C24) [Golgi] => 1.29853 inositol phosphomannosylinositol phosphoceramide backbone [Golgi] + 0.284483 C18:0 chain [cytoplasm] + 0.368644 C24:0 chain [cytoplasm]. inositol phosphomannosylinositol phosphoceramide A (C24) [Golgi] SLIME rxn, no gene assigned.
- inositol phosphomannosylinositol phosphoceramide A (C26) [Golgi] => 1.32658 inositol phosphomannosylinositol phosphoceramide backbone [Golgi] + 0.284483 C18:0 chain [cytoplasm] + 0.396698 C26:0 chain [cytoplasm]. inositol phosphomannosylinositol phosphoceramide A (C26) [Golgi] SLIME rxn, no gene assigned.
- inositol phosphomannosylinositol phosphoceramide B (C24) [Golgi] => 1.31453 inositol phosphomannosylinositol phosphoceramide backbone [Golgi] + 0.284483 C18:0 chain [cytoplasm] + 0.368644 C24:0 chain [cytoplasm]. inositol phosphomannosylinositol phosphoceramide B (C24) [Golgi] SLIME rxn, no gene assigned.
- inositol phosphomannosylinositol phosphoceramide B (C26) [Golgi] => 1.34258 inositol phosphomannosylinositol phosphoceramide backbone [Golgi] + 0.284483 C18:0 chain [cytoplasm] + 0.396698 C26:0 chain [cytoplasm]. inositol phosphomannosylinositol phosphoceramide B (C26) [Golgi] SLIME rxn, no gene assigned.
- inositol phosphomannosylinositol phosphoceramide C (C24) [Golgi] => 1.33053 inositol phosphomannosylinositol phosphoceramide backbone [Golgi] + 0.284483 C18:0 chain [cytoplasm] + 0.368644 C24:0 chain [cytoplasm]. inositol phosphomannosylinositol phosphoceramide C (C24) [Golgi] SLIME rxn, no gene assigned.
- inositol phosphomannosylinositol phosphoceramide C (C26) [Golgi] => 1.35858 inositol phosphomannosylinositol phosphoceramide backbone [Golgi] + 0.284483 C18:0 chain [cytoplasm] + 0.396698 C26:0 chain [cytoplasm]. inositol phosphomannosylinositol phosphoceramide C (C26) [Golgi] SLIME rxn, no gene assigned.
- inositol phosphomannosylinositol phosphoceramide D (C24) [Golgi] => 1.34653 inositol phosphomannosylinositol phosphoceramide backbone [Golgi] + 0.284483 C18:0 chain [cytoplasm] + 0.368644 C24:0 chain [cytoplasm]. inositol phosphomannosylinositol phosphoceramide D (C24) [Golgi] SLIME rxn, no gene assigned.
- inositol phosphomannosylinositol phosphoceramide D (C26) [Golgi] => 1.37458 inositol phosphomannosylinositol phosphoceramide backbone [Golgi] + 0.284483 C18:0 chain [cytoplasm] + 0.396698 C26:0 chain [cytoplasm]. inositol phosphomannosylinositol phosphoceramide D (C26) [Golgi] SLIME rxn, no gene assigned.
- inositol phosphomannosylinositol phosphoceramide B' (C24) [Golgi] => 1.31453 inositol phosphomannosylinositol phosphoceramide backbone [Golgi] + 0.284483 C18:0 chain [cytoplasm] + 0.368644 C24:0 chain [cytoplasm]. inositol phosphomannosylinositol phosphoceramide B' (C24) [Golgi] SLIME rxn, no gene assigned.
- inositol phosphomannosylinositol phosphoceramide B' (C26) [Golgi] => 1.34258 inositol phosphomannosylinositol phosphoceramide backbone [Golgi] + 0.284483 C18:0 chain [cytoplasm] + 0.396698 C26:0 chain [cytoplasm]. inositol phosphomannosylinositol phosphoceramide B' (C26) [Golgi] SLIME rxn, no gene assigned.
- sn-2-acyl-1-lysophosphatidylinositol (16:1) [endoplasmic reticulum membrane] => 0.564567 sn-2-acyl-1-lysophosphatidylinositol backbone [endoplasmic reticulum membrane] + 0.254413 C16:1 chain [cytoplasm]. sn-2-acyl-1-lysophosphatidylinositol (16:1) [endoplasmic reticulum membrane] SLIME rxn, no gene assigned.
- sn-2-acyl-1-lysophosphatidylinositol (18:1) [endoplasmic reticulum membrane] => 0.592621 sn-2-acyl-1-lysophosphatidylinositol backbone [endoplasmic reticulum membrane] + 0.282467 C18:1 chain [cytoplasm]. sn-2-acyl-1-lysophosphatidylinositol (18:1) [endoplasmic reticulum membrane] SLIME rxn, no gene assigned.
- mannosylinositol phosphorylceramide A (C24) [Golgi] => 1.05641 mannosylinositol phosphorylceramide backbone [Golgi] + 0.284483 C18:0 chain [cytoplasm] + 0.368644 C24:0 chain [cytoplasm]. mannosylinositol phosphorylceramide A (C24) [Golgi] SLIME rxn, no gene assigned.
- mannosylinositol phosphorylceramide A (C26) [Golgi] => 1.08446 mannosylinositol phosphorylceramide backbone [Golgi] + 0.284483 C18:0 chain [cytoplasm] + 0.396698 C26:0 chain [cytoplasm]. mannosylinositol phosphorylceramide A (C26) [Golgi] SLIME rxn, no gene assigned.
- mannosylinositol phosphorylceramide B (C24) [Golgi] => 1.07241 mannosylinositol phosphorylceramide backbone [Golgi] + 0.284483 C18:0 chain [cytoplasm] + 0.368644 C24:0 chain [cytoplasm]. mannosylinositol phosphorylceramide B (C24) [Golgi] SLIME rxn, no gene assigned.
- mannosylinositol phosphorylceramide B (C26) [Golgi] => 1.10046 mannosylinositol phosphorylceramide backbone [Golgi] + 0.284483 C18:0 chain [cytoplasm] + 0.396698 C26:0 chain [cytoplasm]. mannosylinositol phosphorylceramide B (C26) [Golgi] SLIME rxn, no gene assigned.
- mannosylinositol phosphorylceramide C (C24) [Golgi] => 1.08841 mannosylinositol phosphorylceramide backbone [Golgi] + 0.284483 C18:0 chain [cytoplasm] + 0.368644 C24:0 chain [cytoplasm]. mannosylinositol phosphorylceramide C (C24) [Golgi] SLIME rxn, no gene assigned.